A KEGG organism pathway
Organism: Campylobacter coli 76339 (Prokaryotes > Bacteria > Campylobacterota > Campylobacter)
The steps and any description are KEGG's general ones. This genome's genes are matched to them by orthology.

[Interactions and regulation (reference wiring, genes placed by orthology)]
  The complex of BN865_01400 [cheA] + BN865_00005c [mcp] group (BN865_00005c [mcp], BN865_01630 [mcp], BN865_02140 [mcp], BN865_02630c [mcp], BN865_05840c [mcp], BN865_05850c [mcp], BN865_10170 [mcp], BN865_12440c [mcp]) + BN865_01410 [cheW] activates BN865_10090 [cheY], BN865_11730 [cheB] and BN865_01390 [cheV] by phosphorylation.
  BN865_11730 [cheB] inhibits BN865_00005c [mcp] group by demethylation.
  BN865_11740 [cheR] activates BN865_00005c [mcp] group by methylation.

[Genes]
  BN865_14880c: Phosphate ABC transporter, periplasmic phosphate-binding protein PstS (TC 3.A.1.7.1) [K02040]
  BN865_09040: HtrA protease/chaperone protein / Serine protease (Protease DO) [K04771; EC 3.4.21.107]
  BN865_07990: Flagellin [K02406]
  BN865_08010: Flagellin [K02406]
  BN865_08020: Flagellin [K02406]
  BN865_13860: Flagellin C [K02406]
  BN865_04380c: RNA polymerase sigma factor for flagellar operon [K02405]
  BN865_00860: Flagellar motor rotation protein MotA [K02556]
  BN865_03780: Chromosomal replication initiator protein DnaA [K02313]
  BN865_06520: Putative two-component response regulator [K18344]
  BN865_14370c: C4-dicarboxylate transporter DcuB [K07792]
  BN865_10250c: Carbon storage regulator [K03563]
  BN865_07730: [Protein-PII] uridylyltransferase [K00990; EC 2.7.7.59]
  BN865_14080: Glutamine synthetase type I [K01915; EC 6.3.1.2]
  BN865_01310: glycerol-3-phosphate transporter [K11382]
  BN865_09390c: Putative C4-dicarboxylate transport protein [K11103]
  BN865_14380c: RNA polymerase sigma-54 factor RpoN [K03092]
  BN865_15070c: Quinone-reactive Ni/Fe hydrogenase, cytochrome b subunit [K03620]
  BN865_11740: Chemotaxis protein methyltransferase CheR [K00575; EC 2.1.1.80]
  BN865_00005c: methyl-accepting chemotaxis protein, putative [K03406]
  BN865_01630: Methyl-accepting chemotaxis signal transduction protein [K03406]
  BN865_02140: Methyl-accepting chemotaxis signal transduction protein [K03406]
  BN865_02630c: Methyl-accepting chemotaxis signal transduction protein [K03406]
  BN865_05840c: Methyl-accepting chemotaxis signal transduction protein [K03406]
  BN865_05850c: Methyl-accepting chemotaxis signal transduction protein [K03406]
  BN865_10170: Putative MCP-type signal transduction protein [K03406]
  BN865_12440c: methyl-accepting chemotaxis protein (tlpB), putative [K03406]
  BN865_01410: Positive regulator of CheA protein activity (CheW) [K03408]
  BN865_01400: Signal transduction histidine kinase CheA [K03407; EC 2.7.13.3]
  BN865_10090: Chemotaxis regulator-transmits chemoreceptor signals to flagelllar motor components CheY [K03413]
  BN865_11730: Chemotaxis response regulator protein-glutamate methylesterase CheB [K03412; EC 3.1.1.61, 3.5.1.44]
  BN865_01390: Chemotaxis protein CheV [K03415]
  BN865_09450: Ubiquinol-cytochrome C reductase iron-sulfur subunit [K00411; EC 7.1.1.8]
  BN865_09460: Ubiquinol--cytochrome c reductase, cytochrome B subunit [K00412]
  BN865_09480: ubiquinol cytochrome C oxidoreductase, cytochrome C1 subunit [K00413]
  BN865_09730c: Cytochrome C553 (soluble cytochrome f) [K08738]
  BN865_06530: Cytochrome c oxidase subunit CcoN [K00404; EC 7.1.1.9]
  BN865_06540: Cytochrome c oxidase subunit CcoO [K00405]
  BN865_06550: Cytochrome c oxidase subunit CcoQ [K00407]
  BN865_06560: Cytochrome c oxidase subunit CcoP [K00406]
  BN865_04560: Cytochrome d ubiquinol oxidase subunit I [K00425; EC 7.1.1.7]
  BN865_04570: Cytochrome d ubiquinol oxidase subunit II [K00426; EC 7.1.1.7]
  BN865_11010c: Probable outer membrane component of multidrug efflux pump [K12340]
  BN865_08750c: Low molecular weight protein tyrosine phosphatase [K25307; EC 3.1.3.48]

The pathway described above: Two-component system - Campylobacter coli 76339
KEGG pathway ccol02020
Class: Environmental Information Processing > Signal transduction
